Cardiolipin Biosynthesis CL(18:1(9Z)/20:2(11Z,14Z)/18:4(6Z,9Z,12Z,15Z)/18:0) (SMP0292669)

Organism: Mus musculus
Category: Metabolite Pathway / Metabolic

Summary
Cardiolipin (CL) is an important component of the inner mitochondrial membrane where it constitutes about 20% of the total lipid composition. It is essential for the optimal function of numerous enzymes that are involved in mitochondrial energy metabolism (Wikipedia). Cardiolipin biosynthesis occurs mainly in the mitochondria, but there also exists an alternative synthesis route for CDP-diacylglycerol that takes place in the endoplasmic reticulum. This second route may supplement this pathway. All membrane-localized enzymes are coloured dark green in the image. First, dihydroxyacetone phosphate (or glycerone phosphate) from glycolysis is used by the cytosolic enzyme glycerol-3-phosphate dehydrogenase [NAD(+)] to synthesize sn-glycerol 3-phosphate. Second, the mitochondrial outer membrane enzyme glycerol-3-phosphate acyltransferase esterifies an acyl-group to the sn-1 position of sn-glycerol 3-phosphate to form 1-acyl-sn-glycerol 3-phosphate (lysophosphatidic acid or LPA). Third, the enzyme 1-acyl-sn-glycerol-3-phosphate acyltransferase converts LPA into phosphatidic acid (PA or 1,2-diacyl-sn-glycerol 3-phosphate) by esterifying an acyl-group to the sn-2 position of the glycerol backbone. PA is then transferred to the inner mitochondrial membrane to continue cardiolipin synthesis. Fourth, magnesium-dependent phosphatidate cytidylyltransferase catalyzes the conversion of PA into CDP-diacylglycerol. Fifth, CDP-diacylglycerol--glycerol-3-phosphate 3-phosphatidyltransferase synthesizes phosphatidylglycerophosphate (PGP). Sixth, phosphatidylglycerophosphatase and protein-tyrosine phosphatase dephosphorylates PGP to form phosphatidylglycerol (PG). Last, cardiolipin synthase catalyzes the synthesis of cardiolipin by transferring a phosphatidyl group from a second CDP-diacylglycerol to PG. It requires a divalent metal cation cofactor.

Reactions among these elements
1. Dihydroxyacetone phosphate + NADH => Glycerol 3-phosphate + NAD; enzyme: Glycerol-3-phosphate dehydrogenase [NAD(+)], cytoplasmic (Gpd1)
2. Oleoyl-CoA + Glycerol 3-phosphate => Coenzyme A + LysoPA(18:1(9Z)/0:0); enzyme: Glycerol-3-phosphate acyltransferase (Gpam), glycerol-3-phosphate acyltransferase
3. LysoPA(18:1(9Z)/0:0) + Eicosadienoyl-CoA => Coenzyme A + PA(18:1(9Z)/20:2(11Z,14Z)); enzyme: 1-Acyl-sn-glycerol-3-phosphate acyltransferase epsilon

Proteins
Glycerol-3-phosphate dehydrogenase [NAD(+)], cytoplasmic (Gpd1, P13707); Glycerol-3-phosphate dehydrogenase [NAD(+)], cytoplasmic (Gpd1, Q5DTS5); 1-Acyl-sn-glycerol-3-phosphate acyltransferase epsilon (Agpat5, Q9D1E8); 1-acyl-sn-glycerol-3-phosphate acyltransferase epsilon (Agpat5, Q8CGN6); Phosphatidate cytidylyltransferase 2 (Cds2, Q99L43); Phosphatidate cytidylyltransferase 2 (Cds2, Q6NSU1); CDP-diacylglycerol--glycerol-3-phosphate 3-phosphatidyltransferase, mitochondrial (Pgs1, Q8BHF7); CDP-diacylglycerol--glycerol-3-phosphate 3-phosphatidyltransferase, mitochondrial (Pgs1, Q8R4R7); Phosphatidylglycerophosphatase and protein-tyrosine phosphatase 1 (Ptpmt1, Q66GT5); Phosphatidylglycerophosphatase and protein-tyrosine phosphatase 1 (Ptpmt1, Q9D622); Glycerol-3-phosphate acyltransferase; Cardiolipin synthase

Genes in the diagram
Gpam, Crls1

Metabolites
Coenzyme A; Cytidine monophosphate; Cytidine triphosphate; Dihydroxyacetone phosphate; Eicosadienoyl-CoA; Glycerol 3-phosphate; Hydrogen Ion; LysoPA(18:1(9Z)/0:0); NAD; NADH; Oleoyl-CoA; PA(18:1(9Z)/20:2(11Z,14Z)); PG(16:0/16:0); Phosphate; Pyrophosphate; Water

References
PMID 3027100, PMID 3755721, PMID 3015943, PMID 1721057, PMID 16682971, PMID 16141072